Lipid Metabolism in an organism or community that the file does not name
Subsystem of P1_B3 (Mvgnu/glyclact), a genome-scale metabolic model of an organism or community that the file does not name. It holds 7 reactions and 3 genes.
The model file names no subsystems; reactions are grouped by the subsystem or pathway that their identifiers have in BiGG, VMH, KEGG or MetaCyc, so a group may be only a fragment of its pathway.

1. BKDA2
   3-Methyl-2-oxobutanoate + Lipoamide => S-(2-Methylpropanoyl)-dihydrolipoamide + CO2  (cytosol)

2. BKDC
   S-(2-Methylpropanoyl)-dihydrolipoamide + CoA + H+ <=> Dihydrolipoamide + Isobutyryl-CoA  (cytosol)

3. Glycerophosphodiester phosphodiesterase (Glycerophosphocholine)
   Sn-Glycero-3-phosphocholine + H2O => Choline + Glycerol 3-phosphate + H+  (extracellular space)
   Genes: BBFJKGGH_02035 or BBFJKGGH_03799

4. Glycerophosphodiester phosphodiesterase (Glycerophosphoethanolamine)
   Glycerophosphoglycerol + H2O => Glycerol 3-phosphate + Glycerol + H+  (extracellular space)
   Genes: BBFJKGGH_02035 or BBFJKGGH_03799

5. Glycerophosphodiester phosphodiesterase (Glycerophosphoserine)
   Glycerophosphoserine + H2O => Glycerol 3-phosphate + H+ + L-Serine  (extracellular space)
   Genes: BBFJKGGH_02035 or BBFJKGGH_03799

6. Glycerophosphodiester phosphodiesterase (Glycerophosphoglycerol)
   Glycerophosphoglycerol [extracellular space] + H2O [cytosol] => Glycerol 3-phosphate [cytosol] + Glycerol [cytosol] + H+ [cytosol]
   Genes: BBFJKGGH_02035 or BBFJKGGH_03799

7. NAD diphosphatase, peroxisomal
   H2O + NAD+ <=> AMP + NMN + 2 H+  (cytosol)
   Genes: BBFJKGGH_04665

Genes: BBFJKGGH_02035, BBFJKGGH_03799, BBFJKGGH_04665